One subsystem of blankName (saracardoso/Metabolic_Models), a genome-scale metabolic model of Homo sapiens: 7 reactions and 18 genes.

reaction | equation | compartment | EC | gene rule | PMID
MAR01436 | acetoacetate + ATP + CoA => acetoacetyl-CoA + AMP + PPi | cytosol | 6.2.1.16 | AACS | 4073493
MAR01434 | acetoacetyl-CoA + CoA <=> 2 acetyl-CoA | cytosol | 2.3.1.9 | ACAT2 | 10064897, 10806397, 1121274, 11330060, 15733928, 1679347, 16927236, 17236799, 1735445, 1979337, 3194209, 6131897, 6378901, 7911016, 8241273
MAR03163 | butyryl-CoA + FAD => crotonyl-CoA + FADH2 | mitochondria | 1.3.99.3 | ACAD10 or ACADM or ACADS or ACAD8 or ACAD9 or ACADSB or ACAD11 | 13295225, 3597357 Closed in the default model.
MAR07709 | (R)-3-hydroxybutanoyl-CoA <=> crotonyl-CoA + H2O | mitochondria | 4.2.1.55 | ECHDC2 | -
MAR04461 | (R)-3-hydroxybutanoate + NAD+ <=> acetoacetate + H+ + NADH | mitochondria | 1.1.1.30 | BDH1 or BDH2 | 1639787, 3355176, 3705199, 475768, 719045, 7686368, 8608144, 8679568
MAR04604 | acetoacetyl-CoA + acetyl-CoA + H2O => CoA + H+ + HMG-CoA | peroxisome | 2.3.3.10 | HMGCS1 | 11087424, 11108725, 1358203, 7893153
MAR05351 | 2-hydroxybutyrate + NAD+ <=> 2-oxobutyrate + H+ + NADH | cytosol | 1.1.1.27 | LDHB or UEVLD or LDHC or LDHAL6A or LDHAL6B | -

Subsystem: Butanoate metabolism